A KEGG organism pathway
Organism: Synechococcus sp. CBW1002 (Prokaryotes > Bacteria > Cyanobacteriota > Synechococcus)
The steps and any description are KEGG's general ones. This genome's genes are matched to them by orthology.
Only part of this genome's gene assignments is listed here.

## Genes
  cysE (H8F24_06410): serine O-acetyltransferase [K00640; EC 2.3.1.30]
  H8F24_07650: undecaprenyl/decaprenyl-phosphate alpha-N-acetylglucosaminyl 1-phosphate transferase [K02851; EC 2.7.8.33, 2.7.8.35]

Name of this pathway: Exopolysaccharide biosynthesis - Synechococcus sp. CBW1002
KEGG pathway synz00543
Class: Metabolism > Glycan biosynthesis and metabolism
